PRPP Biosynthesis (SMP0432594)

Organism: Desulfovibrio sp. 3_1_syn3
Category: Metabolite Pathway / Metabolic
Propagated by homology from SMP0000926

Description:
The biosynthesis of phosphoribosyl pyrophosphate begins as a product of the pentose phosphate and D-ribose 5-phosphate interaction. When catalyzed with a phosphopentomutase, the product is a ribose 1-phosphate. Ribose 1-phosphate can interact spontaneously with ATP resulting in a release of hydrogen ion, ADP and a ribose 1,5-biphosphate. Ribose 1,5-biphosphate is then phosphorylated through a ribose 1,5-bisphosphokinase resulting in the release of ADP and phosphoribosyl pyrophosphate. Phosphoribosyl pyrophosphate will then participate in the purine nucleotides de novo biosynthesis pathway. Alternatively pentose phosphate and D-ribose 5-phosphate's interaction can be phosphorylated through an ATP driven ribose-phosphate diphosphokinase resulting in a release of a hydrogen ion, an AMP and a phosphoribosyl pyrophosphate which will again participate in the purine nucleotides de novo biosynthesis pathway.